Cardiolipin Biosynthesis CL(12:0/i-14:0/i-15:0/23:0) (SMP0620696)

Organism: Rattus norvegicus
Category: Metabolite Pathway / Metabolic
Propagated by homology from SMP0193769

Description
Cardiolipin (CL) is an important component of the inner mitochondrial membrane where it constitutes about 20% of the total lipid composition. It is essential for the optimal function of numerous enzymes that are involved in mitochondrial energy metabolism (Wikipedia). Cardiolipin biosynthesis occurs mainly in the mitochondria, but there also exists an alternative synthesis route for CDP-diacylglycerol that takes place in the endoplasmic reticulum. This second route may supplement this pathway. All membrane-localized enzymes are coloured dark green in the image. First, dihydroxyacetone phosphate (or glycerone phosphate) from glycolysis is used by the cytosolic enzyme glycerol-3-phosphate dehydrogenase [NAD(+)] to synthesize sn-glycerol 3-phosphate. Second, the mitochondrial outer membrane enzyme glycerol-3-phosphate acyltransferase esterifies an acyl-group to the sn-1 position of sn-glycerol 3-phosphate to form 1-acyl-sn-glycerol 3-phosphate (lysophosphatidic acid or LPA). Third, the enzyme 1-acyl-sn-glycerol-3-phosphate acyltransferase converts LPA into phosphatidic acid (PA or 1,2-diacyl-sn-glycerol 3-phosphate) by esterifying an acyl-group to the sn-2 position of the glycerol backbone. PA is then transferred to the inner mitochondrial membrane to continue cardiolipin synthesis. Fourth, magnesium-dependent phosphatidate cytidylyltransferase catalyzes the conversion of PA into CDP-diacylglycerol. Fifth, CDP-diacylglycerol--glycerol-3-phosphate 3-phosphatidyltransferase synthesizes phosphatidylglycerophosphate (PGP). Sixth, phosphatidylglycerophosphatase and protein-tyrosine phosphatase dephosphorylates PGP to form phosphatidylglycerol (PG). Last, cardiolipin synthase catalyzes the synthesis of cardiolipin by transferring a phosphatidyl group from a second CDP-diacylglycerol to PG. It requires a divalent metal cation cofactor.

References
PMID 15057822, PMID 22673903, PMID 15489334, PMID 15632090